Leptolyngbya_sp.O-77 (paromita98/RECONSTRUCTION-OF-GENOME-SCALE-METABOLIC-MODEL): D-phenylglycine degradation
Organism: an organism or community that the file does not name
6 reactions and 8 genes.

1. 4-hydroxybenzaldehyde:NAD+ oxidoreductase (rxn00957_c0), EC 1.2.1.28
   H2O + NAD + p-Hydroxybenzaldehyde <=> 2 H+ + NADH + 4-Hydroxybenzoate  (cytosol)
   Genes: NZ_AP017367_1_2937647_2939080 or NZ_AP017367_1_3377048_3378463 or NZ_AP017367_1_3406046_3404757 or NZ_AP017367_1_834829_833447

2. Benzaldehyde:NAD+ oxidoreductase (rxn01032_c0), EC 1.2.1.29
   H2O + NAD + Benzaldehyde <=> 2 H+ + NADH + Benzoate  (cytosol)
   Genes: NZ_AP017367_1_1610198_1608768 or NZ_AP017367_1_2937647_2939080 or NZ_AP017367_1_3377045_3378466 or NZ_AP017367_1_3406301_3404772 or NZ_AP017367_1_834844_833453

3. p-Methylbenzaldehyde:NADP+ oxidoreductase (rxn03601_c0), EC 1.2.1.28
   H2O + NADP + p-Tolualdehyde <=> 2 H+ + NADPH + Toluate  (cytosol)
   Genes: NZ_AP017367_1_2937647_2939080 or NZ_AP017367_1_3377048_3378463 or NZ_AP017367_1_3406046_3404757

4. rxn03934 (rxn03934_c0), EC 1.2.1.28
   H2O + NADP + o-Tolualdehyde <=> 2 H+ + NADPH + o-Toluate  (cytosol)
   Genes: NZ_AP017367_1_2937647_2939080 or NZ_AP017367_1_3377048_3378463 or NZ_AP017367_1_3406046_3404757

5. rxn03935 (rxn03935_c0), EC 1.2.1.28
   H2O + NADP + m-Tolualdehyde <=> 2 H+ + NADPH + m-toluate  (cytosol)
   Genes: NZ_AP017367_1_2937647_2939080 or NZ_AP017367_1_3377048_3378463 or NZ_AP017367_1_3406046_3404757

6. 3-hydroxybenzaldehyde:NAD+ oxidoreductase (rxn07482_c0), EC 1.2.1.28
   H2O + NAD + 3-Hydroxybenzaldehyde <=> 2 H+ + NADH + 3-Hydroxybenzoate  (cytosol)
   Genes: NZ_AP017367_1_2937647_2939080 or NZ_AP017367_1_3377048_3378463 or NZ_AP017367_1_3406046_3404757 or NZ_AP017367_1_834829_833447

Genes: NZ_AP017367_1_2937647_2939080, NZ_AP017367_1_3377048_3378463, NZ_AP017367_1_3406046_3404757, NZ_AP017367_1_834829_833447, NZ_AP017367_1_1610198_1608768, NZ_AP017367_1_3377045_3378466, NZ_AP017367_1_3406301_3404772, NZ_AP017367_1_834844_833453